AGORA2 Helicobacter pylori Cuz20: CoA synthesis
Organism: Helicobacter pylori Cuz20
11 reactions and 13 genes.
Reactions are grouped by the subsystem they have in other AGORA2 strains.

- apoprotein + CoA => acyl carrier protein + H+ + adenosine 3,5-bismonophosphate(4-) in the cytoplasm. acyl-carrier protein synthase (EC 2.7.8.7), encoded by HPCU_RS04125.
- 3-methyl-2-oxobutanoate + H2O + 5,10-Methylenetetrahydrofolate => 2-Dehydropantoate + 5,6,7,8-Tetrahydrofolate in the cytoplasm. 3-methyl-2-oxobutanoate hydroxymethyltransferase (EC 2.1.2.11), encoded by HPCU_RS02215 or WP_000062661.1.
- 2-Dehydropantoate + H+ + NADPH <=> NADP+ + (R)-Pantoate in the cytoplasm. 2 dehydropantoate 2 reductase (EC 1.1.1.169), encoded by HPCU_RS01920 or WP_001207784.1.
- beta-alanine + ATP + (R)-Pantoate => AMP + H+ + (R)-Pantothenate + Diphosphate in the cytoplasm. pantothenate synthase (EC 6.3.2.1), encoded by WP_001201977.1 or HPCU_RS00030.
- ATP + (R)-Pantothenate => D-4-Phosphopantothenate + ADP + H+ in the cytoplasm. Pantothenate Kinase (EC 2.7.1.33), encoded by HPCU_RS04425 or WP_041199796.1 or WP_041199796.1.
- D-4-Phosphopantothenate + ATP + L-cysteine => N-((R)-4-Phosphopantothenoyl)-L-cysteine + AMP + H+ + Diphosphate in the cytoplasm. Phosphopantothenate-Cysteine Ligase (EC 6.3.2.-, 6.3.2.5), encoded by HPCU_RS04295.
- N-((R)-4-Phosphopantothenoyl)-L-cysteine + H+ => CO2 + Pantetheine 4-phosphate in the cytoplasm. Phosphopantothenoylcysteine Decarboxylase (EC 4.1.1.36), encoded by HPCU_RS04295 and HPCU_RS04295.
- ATP + H+ + Pantetheine 4-phosphate => Dephospho-CoA + Diphosphate in the cytoplasm. Phosphopantetheine Adenylyltransferase (Ec 2.7.7.3), encoded by HPCU_RS07265.
- ATP + Dephospho-CoA => ADP + CoA + H+ in the cytoplasm. Dephospho Coenzyme A Kinase (EC 2.7.1.24), encoded by HPCU_RS04245 or WP_000243301.1.
- ATP + pantetheine <=> ADP + H+ + Pantetheine 4-phosphate in the cytoplasm. ATP:Pantothenate 4-Phosphotransferase (EC 2.7.1.33), encoded by WP_041199796.1.
- D-4-Phosphopantothenate + CTP + L-cysteine => N-((R)-4-Phosphopantothenoyl)-L-cysteine + CMP + H+ + Diphosphate in the cytoplasm. (R)-4-Phosphopantothenate:L-Cysteine Ligase Ec:6.3.2.5, encoded by HPCU_RS04295.